Citric acid cycle in Helicobacter pylori SNT49
Subsystem of AGORA2 Helicobacter pylori SNT49, a genome-scale metabolic model of Helicobacter pylori SNT49, version 2.01. It holds 15 reactions and 17 genes.
Reactions are grouped by the subsystem they have in other AGORA2 strains.

- Citrate <=> cis-Aconitate + H2O in the cytoplasm. aconitase (half-reaction A, Citrate hydro-lyase) (EC 4.2.1.3), encoded by HPSNT_RS03885.
- cis-Aconitate + H2O <=> Isocitrate in the cytoplasm. aconitase (half-reaction B, Isocitrate hydro-lyase) (EC 4.2.1.3), encoded by HPSNT_RS03885.
- Isocitrate + NADP+ => 2-Oxoglutarate + CO2 + NADPH in the cytoplasm. Isocitrate Dehydrogenase (NADP) (EC 1.1.1.42), encoded by 1055530.4.29_7.peg.
- CO2 + Reduced ferredoxin + Succinyl-CoA <=> 2-Oxoglutarate + CoA + Oxidized ferredoxin + H+ in the cytoplasm. 2-oxoglutarate synthase (rev) (EC 1.2.7.3), encoded by 1055530.4.610_16.peg or 1055530.4.611_14.peg or 1055530.4.612_15.peg or 1055530.4.613_17.peg.
- Citrate + CoA + H+ <=> Acetyl-CoA + H2O + Oxaloacetate in the cytoplasm. Oxaloacetate synthase, reversible (EC 2.3.3.1, 2.3.3.3, 4.1.3.7), encoded by 1055530.4.28.peg.
- FAD + L-malate <=> FADH2 + Oxaloacetate in the cytoplasm. (S)-Malate:FAD oxidoreductase (EC 1.1.5.4), encoded by HPSNT_RS00590 or WP_000061409.1.
- ITP(3-) + Oxaloacetate => CO2 + IDP(3-) + Phosphoenolpyruvate in the cytoplasm. ITP oxaloacetate carboxy lyase adding ITP phosphoenolpyruvate forming, irreversible, encoded by HPSNT_RS04210.
- FADH2 + Ubiquinone-8 <=> FAD + Ubiquinol-8 in the cytoplasm. succinate dehyrdogenase (EC 1.3.99.1), encoded by HPSNT_RS01115 and HPSNT_RS01110.
- Fumarate + Menaquinol 8 => Menaquinone 8 + Succinate in the cytoplasm. fumarate reductase (EC 1.3.99.1), encoded by 1055530.4.233_22.peg or 1055530.4.234_25.peg.
- L-malate + Menaquinone 8 => Menaquinol 8 + Oxaloacetate in the cytoplasm. Malate dehydrogenase (menaquinone 8 as acceptor) (EC 1.1.5.4), encoded by 1055530.4.125_40.peg.
- FAD + Succinate <=> FADH2 + Fumarate in the cytoplasm. succinate dehydrogenase (EC 1.3.5.2), encoded by (unknown gene and HPSNT_RS01115 and HPSNT_RS01110) or WP_000705986.1.
- 2-Demethylmenaquinol 8 + Fumarate => 2-Demethylmenaquinone 8 + Succinate in the cytoplasm. fumarate reductase (EC 1.3.99.1), encoded by 1055530.4.233_22.peg or 1055530.4.234_25.peg.
- Fumarate + Ubiquinol-8 => Ubiquinone-8 + Succinate in the cytoplasm. fumarate reductase (EC 1.3.99.1), no gene assigned.
- Fumarate + H2O <=> L-malate in the cytoplasm. Fumarase (EC 4.2.1.2), encoded by 1055530.4.1334_36.peg.
- L-malate + Ubiquinone-8 => Oxaloacetate + Ubiquinol-8 in the cytoplasm. Malate dehydrogenase (ubiquinone 8 as acceptor) (EC 1.1.5.4), encoded by 1055530.4.125_40.peg.

Genes: HPSNT_RS03885, 1055530.4.233_22.peg, 1055530.4.234_25.peg, 1055530.4.1334_36.peg, 1055530.4.29_7.peg, HPSNT_RS00590, WP_000061409.1, 1055530.4.125_40.peg, HPSNT_RS04210, 1055530.4.28.peg, 1055530.4.610_16.peg, 1055530.4.611_14.peg, 1055530.4.612_15.peg, 1055530.4.613_17.peg, HPSNT_RS01115, HPSNT_RS01110, WP_000705986.1